blankName (saracardoso/Metabolic_Models): Protein degradation
Organism: Homo sapiens
35 reactions and 21 genes.

- albumin + 608 ATP + 1216 H2O -> 608 ADP + 63 alanine + 27 arginine + 17 asparagine + 36 aspartate + 35 cysteine + 62 glutamate + 20 glutamine + 13 glycine + 619 H+ + 16 histidine + 9 isoleucine + 64 leucine + 60 lysine + 7 methionine + 35 phenylalanine + 608 Pi + 24 proline + 28 serine + 29 threonine + 2 tryptophan + 19 tyrosine + 43 valine in the cytosol. MAR05258, encoded by ALB. Closed in the default model.
- albumin [lysosome] + 608 ATP [lysosome] + 1216 H2O [lysosome] -> 608 ADP [lysosome] + 63 alanine [lysosome] + 27 arginine [lysosome] + 17 asparagine [lysosome] + 36 aspartate [lysosome] + 35 cysteine [lysosome] + 62 glutamate [lysosome] + 20 glutamine [lysosome] + 13 glycine [lysosome] + 619 H+ [cytosol] + 16 histidine [lysosome] + 9 isoleucine [lysosome] + 64 leucine [lysosome] + 60 lysine [lysosome] + 7 methionine [lysosome] + 35 phenylalanine [lysosome] + 608 Pi [lysosome] + 24 proline [lysosome] + 28 serine [lysosome] + 29 threonine [lysosome] + 2 tryptophan [lysosome] + 19 tyrosine [lysosome] + 43 valine [lysosome]. MAR05259, encoded by CTSA or CTSG or LGMN or CTSZ or CTSH or CTSC or CTSD or NAPSA or CTSL or CTSV or CTSK or CTSS or CTSB or TPP1 or CTSW or CTSF or CTSE or CTSO. Closed in the default model.
- antichymotrypsin + 422 ATP + 844 H2O -> 422 ADP + 34 alanine + 16 arginine + 19 asparagine + 25 aspartate + 3 cysteine + 29 glutamate + 17 glutamine + 16 glycine + 434 H+ + 9 histidine + 20 isoleucine + 59 leucine + 26 lysine + 14 methionine + 25 phenylalanine + 422 Pi + 16 proline + 30 serine + 29 threonine + 3 tryptophan + 9 tyrosine + 24 valine in the cytosol. MAR05260, no gene assigned. Closed in the default model.
- antichymotrypsin + 422 ATP + 844 H2O -> 422 ADP + 34 alanine + 16 arginine + 19 asparagine + 25 aspartate + 3 cysteine + 29 glutamate + 17 glutamine + 16 glycine + 434 H+ + 9 histidine + 20 isoleucine + 59 leucine + 26 lysine + 14 methionine + 25 phenylalanine + 422 Pi + 16 proline + 30 serine + 29 threonine + 3 tryptophan + 9 tyrosine + 24 valine in the lysosome. MAR05261, encoded by CTSA or CTSG or LGMN or CTSZ or CTSH or CTSC or CTSD or NAPSA or CTSL or CTSV or CTSK or CTSS or CTSB or TPP1 or CTSW or CTSF or CTSE or CTSO. Closed in the default model.
- antitrypsin + 417 ATP + 834 H2O -> 417 ADP + 26 alanine + 7 arginine + 19 asparagine + 24 aspartate + 3 cysteine + 32 glutamate + 18 glutamine + 24 glycine + 432 H+ + 13 histidine + 20 isoleucine + 51 leucine + 34 lysine + 10 methionine + 27 phenylalanine + 417 Pi + 19 proline + 25 serine + 30 threonine + 3 tryptophan + 6 tyrosine + 27 valine in the cytosol. MAR05262, no gene assigned. Closed in the default model.
- antitrypsin + 417 ATP + 834 H2O -> 417 ADP + 26 alanine + 7 arginine + 19 asparagine + 24 aspartate + 3 cysteine + 32 glutamate + 18 glutamine + 24 glycine + 432 H+ + 13 histidine + 20 isoleucine + 51 leucine + 34 lysine + 10 methionine + 27 phenylalanine + 417 Pi + 19 proline + 25 serine + 30 threonine + 3 tryptophan + 6 tyrosine + 27 valine in the lysosome. MAR05263, encoded by CTSA or CTSG or LGMN or CTSZ or CTSH or CTSC or CTSD or NAPSA or CTSL or CTSV or CTSK or CTSS or CTSB or TPP1 or CTSW or CTSF or CTSE or CTSO. Closed in the default model.
- apoB100 + 4560 ATP + 9120 H2O -> 4560 ADP + 275 alanine + 150 arginine + 247 asparagine + 233 aspartate + 25 cysteine + 298 glutamate + 230 glutamine + 207 glycine + 4584 H+ + 115 histidine + 285 isoleucine + 533 leucine + 357 lysine + 79 methionine + 224 phenylalanine + 4560 Pi + 171 proline + 392 serine + 300 threonine + 37 tryptophan + 151 tyrosine + 252 valine in the cytosol. MAR05264, no gene assigned. Closed in the default model.
- apoB100 + 4560 ATP + 9120 H2O -> 4560 ADP + 275 alanine + 150 arginine + 247 asparagine + 233 aspartate + 25 cysteine + 298 glutamate + 230 glutamine + 207 glycine + 4584 H+ + 115 histidine + 285 isoleucine + 533 leucine + 357 lysine + 79 methionine + 224 phenylalanine + 4560 Pi + 171 proline + 392 serine + 300 threonine + 37 tryptophan + 151 tyrosine + 252 valine in the lysosome. MAR05265, encoded by CTSA or CTSG or LGMN or CTSZ or CTSH or CTSC or CTSD or NAPSA or CTSL or CTSV or CTSK or CTSS or CTSB or TPP1 or CTSW or CTSF or CTSE or CTSO.
- apo-[ACP] + 123 ATP + 246 H2O -> 123 ADP + 11 alanine + 9 arginine + asparagine + 8 aspartate + 2 cysteine + 5 glutamate + 7 glutamine + 6 glycine + 123 H+ + histidine + 4 isoleucine + 20 leucine + 4 lysine + 5 methionine + 3 phenylalanine + 123 Pi + 9 proline + 8 serine + 6 threonine + 4 tyrosine + 11 valine in the cytosol. MAR05266, no gene assigned. Closed in the default model.
- 86 ATP + 172 H2O + mitoApo-[ACP] -> 86 ADP + 3 alanine + arginine + asparagine + 13 aspartate + cysteine + 9 glutamate + 3 glutamine + 3 glycine + 100 H+ + histidine + 8 isoleucine + 10 leucine + 7 lysine + 5 methionine + 3 phenylalanine + 86 Pi + 5 proline + 3 serine + threonine + 4 tyrosine + 6 valine in the mitochondria. MAR05267, no gene assigned. Closed in the default model.
- apoC1 + 82 ATP + 164 H2O -> 82 ADP + 5 alanine + 4 arginine + asparagine + 4 aspartate + 8 glutamate + 3 glutamine + 3 glycine + 81 H+ + 4 isoleucine + 12 leucine + 9 lysine + 2 methionine + 4 phenylalanine + 82 Pi + 4 proline + 9 serine + 3 threonine + tryptophan + 7 valine in the cytosol. MAR05268, no gene assigned. Closed in the default model.
- apoC2 + 100 ATP + 200 H2O -> 100 ADP + 7 alanine + 2 arginine + asparagine + 4 aspartate + 8 glutamate + 8 glutamine + 5 glycine + 104 H+ + isoleucine + 15 leucine + 6 lysine + 3 methionine + 4 phenylalanine + 100 Pi + 5 proline + 9 serine + 10 threonine + tryptophan + 5 tyrosine + 7 valine in the cytosol. MAR05269, no gene assigned. Closed in the default model.
- apoC3 + 98 ATP + 196 H2O -> 98 ADP + 15 alanine + 4 arginine + 7 aspartate + 5 glutamate + 6 glutamine + 3 glycine + 100 H+ + histidine + 11 leucine + 6 lysine + 3 methionine + 4 phenylalanine + 98 Pi + 3 proline + 12 serine + 5 threonine + 3 tryptophan + 2 tyrosine + 9 valine in the cytosol. MAR05270, no gene assigned. Closed in the default model.
- 2673 ATP + fibrinogen + 5346 H2O -> 2673 ADP + 134 alanine + 134 arginine + 138 asparagine + 176 aspartate + 48 cysteine + 186 glutamate + 110 glutamine + 262 glycine + 2747 H+ + 62 histidine + 104 isoleucine + 166 leucine + 154 lysine + 48 methionine + 98 phenylalanine + 2673 Pi + 114 proline + 278 serine + 182 threonine + 60 tryptophan + 98 tyrosine + 122 valine in the cytosol. MAR05271, no gene assigned. Closed in the default model.
- 2673 ATP + fibrinogen + 5346 H2O -> 2673 ADP + 134 alanine + 134 arginine + 138 asparagine + 176 aspartate + 48 cysteine + 186 glutamate + 110 glutamine + 262 glycine + 2747 H+ + 62 histidine + 104 isoleucine + 166 leucine + 154 lysine + 48 methionine + 98 phenylalanine + 2673 Pi + 114 proline + 278 serine + 182 threonine + 60 tryptophan + 98 tyrosine + 122 valine in the lysosome. MAR05272, encoded by CTSA or CTSG or LGMN or CTSZ or CTSH or CTSC or CTSD or NAPSA or CTSL or CTSV or CTSK or CTSS or CTSB or TPP1 or CTSW or CTSF or CTSE or CTSO. Closed in the default model.
- 405 ATP + 810 H2O + haptoglobin -> 405 ADP + 30 alanine + 9 arginine + 21 asparagine + 25 aspartate + 12 cysteine + 25 glutamate + 17 glutamine + 31 glycine + 411 H+ + 13 histidine + 18 isoleucine + 31 leucine + 35 lysine + 5 methionine + 8 phenylalanine + 405 Pi + 21 proline + 18 serine + 22 threonine + 8 tryptophan + 21 tyrosine + 36 valine in the cytosol. MAR05273, no gene assigned. Closed in the default model.
- 405 ATP + 810 H2O + haptoglobin -> 405 ADP + 30 alanine + 9 arginine + 21 asparagine + 25 aspartate + 12 cysteine + 25 glutamate + 17 glutamine + 31 glycine + 411 H+ + 13 histidine + 18 isoleucine + 31 leucine + 35 lysine + 5 methionine + 8 phenylalanine + 405 Pi + 21 proline + 18 serine + 22 threonine + 8 tryptophan + 21 tyrosine + 36 valine in the lysosome. MAR05274, encoded by CTSA or CTSG or LGMN or CTSZ or CTSH or CTSC or CTSD or NAPSA or CTSL or CTSV or CTSK or CTSS or CTSB or TPP1 or CTSW or CTSF or CTSE or CTSO. Closed in the default model.
- 809 ATP + 1618 H2O + plasminogen -> 809 ADP + 37 alanine + 42 arginine + 40 asparagine + 36 aspartate + 48 cysteine + 56 glutamate + 31 glutamine + 62 glycine + 810 H+ + 24 histidine + 22 isoleucine + 48 leucine + 49 lysine + 11 methionine + 21 phenylalanine + 809 Pi + 69 proline + 56 serine + 61 threonine + 19 tryptophan + 30 tyrosine + 48 valine in the cytosol. MAR05275, no gene assigned. Closed in the default model.
- 809 ATP + 1618 H2O + plasminogen -> 809 ADP + 37 alanine + 42 arginine + 40 asparagine + 36 aspartate + 48 cysteine + 56 glutamate + 31 glutamine + 62 glycine + 810 H+ + 24 histidine + 22 isoleucine + 48 leucine + 49 lysine + 11 methionine + 21 phenylalanine + 809 Pi + 69 proline + 56 serine + 61 threonine + 19 tryptophan + 30 tyrosine + 48 valine in the lysosome. MAR05276, encoded by CTSA or CTSG or LGMN or CTSZ or CTSH or CTSC or CTSD or NAPSA or CTSL or CTSV or CTSK or CTSS or CTSB or TPP1 or CTSW or CTSF or CTSE or CTSO. Closed in the default model.
- 621 ATP + 1242 H2O + prothrombin -> 621 ADP + 42 alanine + 44 arginine + 25 asparagine + 35 aspartate + 26 cysteine + 51 glutamate + 26 glutamine + 49 glycine + 634 H+ + 13 histidine + 22 isoleucine + 51 leucine + 29 lysine + 9 methionine + 21 phenylalanine + 621 Pi + 33 proline + 38 serine + 36 threonine + 14 tryptophan + 21 tyrosine + 37 valine in the cytosol. MAR05277, no gene assigned. Closed in the default model.
- 621 ATP + 1242 H2O + prothrombin -> 621 ADP + 42 alanine + 44 arginine + 25 asparagine + 35 aspartate + 26 cysteine + 51 glutamate + 26 glutamine + 49 glycine + 634 H+ + 13 histidine + 22 isoleucine + 51 leucine + 29 lysine + 9 methionine + 21 phenylalanine + 621 Pi + 33 proline + 38 serine + 36 threonine + 14 tryptophan + 21 tyrosine + 37 valine in the lysosome. MAR05278, encoded by CTSA or CTSG or LGMN or CTSZ or CTSH or CTSC or CTSD or NAPSA or CTSL or CTSV or CTSK or CTSS or CTSB or TPP1 or CTSW or CTSF or CTSE or CTSO. Closed in the default model.
- MAM00186c + 697 ATP + 1394 H2O -> 697 ADP + 61 alanine + 27 arginine + 34 asparagine + 45 aspartate + 40 cysteine + 42 glutamate + 17 glutamine + 52 glycine + 699 H+ + 19 histidine + 15 isoleucine + 65 leucine + 58 lysine + 10 methionine + 28 phenylalanine + 697 Pi + 32 proline + 41 serine + 30 threonine + 8 tryptophan + 26 tyrosine + 48 valine in the cytosol. MAR05279, no gene assigned. Closed in the default model.
- MAM00186l + 697 ATP + 1394 H2O -> 697 ADP + 61 alanine + 27 arginine + 34 asparagine + 45 aspartate + 40 cysteine + 42 glutamate + 17 glutamine + 52 glycine + 699 H+ + 19 histidine + 15 isoleucine + 65 leucine + 58 lysine + 10 methionine + 28 phenylalanine + 697 Pi + 32 proline + 41 serine + 30 threonine + 8 tryptophan + 26 tyrosine + 48 valine in the lysosome. MAR05280, encoded by CTSA or CTSG or LGMN or CTSZ or CTSH or CTSC or CTSD or NAPSA or CTSL or CTSV or CTSK or CTSS or CTSB or TPP1 or CTSW or CTSF or CTSE or CTSO. Closed in the default model.
- apoE + 316 ATP + 632 H2O -> 316 ADP + 39 alanine + 34 arginine + asparagine + 11 aspartate + 2 cysteine + 40 glutamate + 32 glutamine + 18 glycine + 320 H+ + 2 histidine + 2 isoleucine + 41 leucine + 13 lysine + 8 methionine + 4 phenylalanine + 316 Pi + 8 proline + 14 serine + 12 threonine + 8 tryptophan + 4 tyrosine + 24 valine in the cytosol. MAR05281, no gene assigned. Closed in the default model.
- apoE + 316 ATP + 632 H2O -> 316 ADP + 39 alanine + 34 arginine + asparagine + 11 aspartate + 2 cysteine + 40 glutamate + 32 glutamine + 18 glycine + 320 H+ + 2 histidine + 2 isoleucine + 41 leucine + 13 lysine + 8 methionine + 4 phenylalanine + 316 Pi + 8 proline + 14 serine + 12 threonine + 8 tryptophan + 4 tyrosine + 24 valine in the lysosome. MAR05282, encoded by CTSA or CTSG or LGMN or CTSZ or CTSH or CTSC or CTSD or NAPSA or CTSL or CTSV or CTSK or CTSS or CTSB or TPP1 or CTSW or CTSF or CTSE or CTSO. Closed in the default model.
- apoA1 + 266 ATP + 532 H2O -> 266 ADP + 23 alanine + 17 arginine + 5 asparagine + 16 aspartate + 30 glutamate + 19 glutamine + 11 glycine + 273 H+ + 6 histidine + 41 leucine + 22 lysine + 4 methionine + 8 phenylalanine + 266 Pi + 10 proline + 16 serine + 12 threonine + 5 tryptophan + 7 tyrosine + 15 valine in the cytosol. MAR05283, no gene assigned. Closed in the default model.
- apoA1 + 266 ATP + 532 H2O -> 266 ADP + 23 alanine + 17 arginine + 5 asparagine + 16 aspartate + 30 glutamate + 19 glutamine + 11 glycine + 273 H+ + 6 histidine + 41 leucine + 22 lysine + 4 methionine + 8 phenylalanine + 266 Pi + 10 proline + 16 serine + 12 threonine + 5 tryptophan + 7 tyrosine + 15 valine in the lysosome. MAR05284, encoded by CTSA or CTSG or LGMN or CTSZ or CTSH or CTSC or CTSD or NAPSA or CTSL or CTSV or CTSK or CTSS or CTSB or TPP1 or CTSW or CTSF or CTSE or CTSO. Closed in the default model.
- 284 ATP + 568 H2O + STAR -> 284 ADP + 21 alanine + 20 arginine + 11 asparagine + 10 aspartate + 5 cysteine + 22 glutamate + 17 glutamine + 21 glycine + 277 H+ + 6 histidine + 10 isoleucine + 31 leucine + 19 lysine + 12 methionine + 6 phenylalanine + 284 Pi + 12 proline + 20 serine + 12 threonine + 5 tryptophan + 4 tyrosine + 21 valine in the lysosome. MAR05285, encoded by CTSA or CTSG or LGMN or CTSZ or CTSH or CTSC or CTSD or NAPSA or CTSL or CTSV or CTSK or CTSS or CTSB or TPP1 or CTSW or CTSF or CTSE or CTSO. Closed in the default model.
- 192 ATP + GM2A + 384 H2O -> 192 ADP + 10 alanine + 4 arginine + 3 asparagine + 9 aspartate + 8 cysteine + 11 glutamate + 4 glutamine + 13 glycine + 197 H+ + 3 histidine + 12 isoleucine + 28 leucine + 11 lysine + 4 methionine + 5 phenylalanine + 192 Pi + 19 proline + 20 serine + 10 threonine + 3 tryptophan + 4 tyrosine + 12 valine in the lysosome. MAR05286, encoded by CTSA or CTSG or LGMN or CTSZ or CTSH or CTSC or CTSD or NAPSA or CTSL or CTSV or CTSK or CTSS or CTSB or TPP1 or CTSW or CTSF or CTSE or CTSO. Closed in the default model.
- apocytochrome-C + 324 ATP + 648 H2O -> 324 ADP + 38 alanine + 23 arginine + 5 asparagine + 14 aspartate + 6 cysteine + 15 glutamate + 7 glutamine + 28 glycine + 316 H+ + 10 histidine + 6 isoleucine + 37 leucine + 14 lysine + 14 methionine + 10 phenylalanine + 324 Pi + 26 proline + 25 serine + 10 threonine + 3 tryptophan + 14 tyrosine + 20 valine in the lysosome. MAR05287, encoded by CTSA or CTSG or LGMN or CTSZ or CTSH or CTSC or CTSD or NAPSA or CTSL or CTSV or CTSK or CTSS or CTSB or TPP1 or CTSW or CTSF or CTSE or CTSO. Closed in the default model.
- 349 ATP + glycogenin + 698 H2O -> 349 ADP + 22 alanine + 12 arginine + 12 asparagine + 26 aspartate + 6 cysteine + 15 glutamate + 14 glutamine + 18 glycine + 360 H+ + 9 histidine + 12 isoleucine + 39 leucine + 18 lysine + 8 methionine + 20 phenylalanine + 349 Pi + 15 proline + 31 serine + 25 threonine + 7 tryptophan + 13 tyrosine + 28 valine in the cytosol. MAR05288 (EC 4.2.1.134), encoded by HACD1 or HACD2. PMID 10395894, 10721716, 15489334, 8602861, 8661012. Closed in the default model.
- apoB48 + 4562 ATP + 9124 H2O -> 4562 ADP + 276 alanine + 150 arginine + 245 asparagine + 234 aspartate + 24 cysteine + 297 glutamate + 231 glutamine + 207 glycine + 4587 H+ + 114 histidine + 287 isoleucine + 536 leucine + 356 lysine + 79 methionine + 224 phenylalanine + 4562 Pi + 171 proline + 393 serine + 299 threonine + 37 tryptophan + 153 tyrosine + 250 valine in the lysosome. MAR05290, encoded by CTSA or CTSG or LGMN or CTSZ or CTSH or CTSC or CTSD or NAPSA or CTSL or CTSV or CTSK or CTSS or CTSB or TPP1 or CTSW or CTSF or CTSE or CTSO. Closed in the default model.
- 474 ATP + 948 H2O + LPL -> 474 ADP + 34 alanine + 22 arginine + 20 asparagine + 22 aspartate + 10 cysteine + 31 glutamate + 13 glutamine + 32 glycine + 470 H+ + 16 histidine + 25 isoleucine + 38 leucine + 35 lysine + 7 methionine + 21 phenylalanine + 474 Pi + 20 proline + 43 serine + 25 threonine + 9 tryptophan + 17 tyrosine + 35 valine in the lysosome. MAR05291, no gene assigned. Closed in the default model.
- 104 ATP + 208 H2O + thioredoxin -> 104 ADP + 8 alanine + 3 asparagine + 7 aspartate + 5 cysteine + 10 glutamate + 5 glutamine + 5 glycine + 109 H+ + histidine + 4 isoleucine + 6 leucine + 12 lysine + 3 methionine + 9 phenylalanine + 104 Pi + 3 proline + 7 serine + 4 threonine + tryptophan + tyrosine + 11 valine in the cytosol. MAR09817, no gene assigned. Closed in the default model.
- 165 ATP + 330 H2O + mitothioredoxin -> 165 ADP + 11 alanine + 9 arginine + 4 asparagine + 12 aspartate + 3 cysteine + 6 glutamate + 10 glutamine + 10 glycine + 163 H+ + 3 histidine + 9 isoleucine + 15 leucine + 11 lysine + 4 methionine + 6 phenylalanine + 165 Pi + 12 proline + 8 serine + 12 threonine + 2 tryptophan + 2 tyrosine + 17 valine in the cytosol. MAR09818, no gene assigned. Closed in the default model.